Fischerella-sp-NIES-3754 (paromita98/RECONSTRUCTION-OF-GENOME-SCALE-METABOLIC-MODEL): TRPSYN-PWY2
Organism: an organism or community that the file does not name
8 reactions and 8 genes.

reaction | equation | compartment | EC | gene rule | PMID
chorismate pyruvate-lyase (amino-accepting; anthranilate-forming) | NH3 + Chorismate -> H2O + H+ + Pyruvate + Anthranilate | cytosol | 4.1.3.27 | NZ_AP017305_1_3821251_3820676 and (NZ_AP017305_1_3928610_3927399 or NZ_AP017305_1_4383662_4382220) | -
N-(5-Phospho-D-ribosyl)anthranilate:pyrophosphate phosphoribosyl-transferase | PRPP + Anthranilate -> PPi + H+ + N-5-phosphoribosyl-anthranilate | cytosol | 2.4.2.18 | NZ_AP017305_1_2352938_2351886 | -
N-(5-Phospho-beta-D-ribosyl)anthranilate ketol-isomerase | N-5-phosphoribosyl-anthranilate <-> 1-(2-carboxyphenylamino)-1-deoxyribulose 5-phosphate | cytosol | 5.3.1.24 | - | -
1-(2-Carboxyphenylamino)-1-deoxy-D-ribulose-5-phosphate carboxy-lyase(cyclizing) | H+ + 1-(2-carboxyphenylamino)-1-deoxyribulose 5-phosphate -> H2O + CO2 + Indoleglycerol phosphate | cytosol | 4.1.1.48 | NZ_AP017305_1_3690905_3690117 | -
(1S,2R)-1-C-(indol-3-yl)glycerol 3-phosphate D-glyceraldehyde-3-phosphate-lyase | Indoleglycerol phosphate <-> indol + Glyceraldehyde3-phosphate | cytosol | 4.2.1.20 | NZ_AP017305_1_3246071_3246805 and NZ_AP017305_1_4464760_4463549 | -
L-serine hydro-lyase (adding indole; L-tryptophan-forming) | L-Serine + indol -> H2O + L-Tryptophan | cytosol | 4.2.1.20 | NZ_AP017305_1_3246071_3246805 and NZ_AP017305_1_4464778_4463552 | -
L-serine hydro-lyase [adding 1-C-(indol-3-yl)glycerol 3-phosphate; L-tryptophan and glyceraldehyde-3-phosphate-forming] | L-Serine + Indoleglycerol phosphate -> H2O + L-Tryptophan + Glyceraldehyde3-phosphate | cytosol | 4.2.1.20 | NZ_AP017305_1_3246071_3246805 and NZ_AP017305_1_4464760_4463549 | -
Chorismate pyruvate-lyase (amino-accepting) | L-Glutamine + Chorismate -> H+ + Pyruvate + L-Glutamate + Anthranilate | cytosol | 4.1.3.27 | NZ_AP017305_1_3821251_3820676 and (NZ_AP017305_1_3928610_3927399 or NZ_AP017305_1_4383662_4382220) | -